Cardiolipin Biosynthesis CL(i-12:0/i-19:0/a-17:0/i-15:0)[rac] (SMP0470702)

Organism: Homo sapiens
Category: Metabolite Pathway / Metabolic

Description:
Cardiolipin (CL) is an important component of the inner mitochondrial membrane where it constitutes about 20% of the total lipid composition. It is essential for the optimal function of numerous enzymes that are involved in mitochondrial energy metabolism (Wikipedia). Cardiolipin biosynthesis occurs mainly in the mitochondria, but there also exists an alternative synthesis route for CDP-diacylglycerol that takes place in the endoplasmic reticulum. This second route may supplement this pathway. All membrane-localized enzymes are coloured dark green in the image. First, dihydroxyacetone phosphate (or glycerone phosphate) from glycolysis is used by the cytosolic enzyme glycerol-3-phosphate dehydrogenase [NAD(+)] to synthesize sn-glycerol 3-phosphate. Second, the mitochondrial outer membrane enzyme glycerol-3-phosphate acyltransferase esterifies an acyl-group to the sn-1 position of sn-glycerol 3-phosphate to form 1-acyl-sn-glycerol 3-phosphate (lysophosphatidic acid or LPA). Third, the enzyme 1-acyl-sn-glycerol-3-phosphate acyltransferase converts LPA into phosphatidic acid (PA or 1,2-diacyl-sn-glycerol 3-phosphate) by esterifying an acyl-group to the sn-2 position of the glycerol backbone. PA is then transferred to the inner mitochondrial membrane to continue cardiolipin synthesis. Fourth, magnesium-dependent phosphatidate cytidylyltransferase catalyzes the conversion of PA into CDP-diacylglycerol. Fifth, CDP-diacylglycerol--glycerol-3-phosphate 3-phosphatidyltransferase synthesizes phosphatidylglycerophosphate (PGP). Sixth, phosphatidylglycerophosphatase and protein-tyrosine phosphatase dephosphorylates PGP to form phosphatidylglycerol (PG). Last, cardiolipin synthase catalyzes the synthesis of cardiolipin by transferring a phosphatidyl group from a second CDP-diacylglycerol to PG. It requires a divalent metal cation cofactor.

References:
PMID 16678169, PMID 21173190, PMID 18238778, PMID 16460752, PMID 24549054, PMID 7772607, PMID 14702039, PMID 17974005